AGORA2 Enterococcus faecalis CH136: Propanoate metabolism
Organism: Enterococcus faecalis CH136
4 reactions and 4 genes.

reaction | equation | compartment | EC | gene rule | PMID
Acetoacetyl Coenzyme A:Acetate Coa-Transferase | Acetoacetate + ATP + CoA -> Acetoacetyl-CoA + AMP + Diphosphate | cytosol | 6.2.1.16 | unknown gene and UME_RS06825 | -
2-Oxobutanoate formate lyase | 2-Oxobutanoate + CoA -> Formate + Propanoyl-CoA | cytosol | 2.3.1.54 | UME_RS11885 | -
Phosphate acetyltransferase | phosphate + Propanoyl-CoA -> CoA + Propanoyl phosphate | cytosol | 2.3.1.8 | UME_RS08945 | -
Propionate kinase | ADP + Propanoyl phosphate <-> ATP + Propionate | cytosol | 2.7.2.1 | UME_RS13550 | -

Genes: UME_RS06825, UME_RS11885, UME_RS13550, UME_RS08945